# Novobiocin biosynthesis - Bacillus subtilis PY79
KEGG pathway bsp00401
Organism: Bacillus subtilis PY79 (Prokaryotes > Bacteria > Bacilli > Bacillus)
Genes are placed on KEGG's reference pathway by orthology. The organism may not use every step.
Only part of this genome's gene assignments is listed here.
Class: Metabolism > Biosynthesis of other secondary metabolites

Reactions:
- L-Tyrosine <=> 3-(4-Hydroxyphenyl)pyruvate. L-Tyrosine + 2-Oxoglutarate <=> 3-(4-Hydroxyphenyl)pyruvate + L-Glutamate (R00734, EC 2.6.1.1, 2.6.1.9). Catalysed by aspartate aminotransferase: U712_10830; histidinol-phosphate aminotransferase: U712_10965; aspartate aminotransferase: U712_04870.
- Prephenate => 3-(4-Hydroxyphenyl)pyruvate. Prephenate + NAD+ <=> 3-(4-Hydroxyphenyl)pyruvate + CO2 + NADH + H+ (R01728, EC 1.3.1.12). Catalysed by prephenate dehydrogenase: U712_10960.
